Path2Models BMID000000140826: Vitamin B6 metabolism
Organism: Halothiobacillus neapolitanus (strain ATCC 23641 / c2)
21 reactions and 16 genes.
The model assigns no subsystems; reactions are grouped by the KEGG pathway of their KEGG reaction, so a group may be only a fragment of its pathway. Arrows are two-way because the pipeline did not curate directions.

- H2O + pyridoxamine 5'-phosphate(1-) + dioxygen <-> NH4(+) + pyridoxal 5'-phosphate + hydrogen peroxide in the intracellular. Pyridoxamine-5'-phosphate:oxygen oxidoreductase (deaminating) (EC 1.4.3.5), encoded by Hneap_2153 or MetaCyc_GIVV_695_MONOMER or MetaCyc_GIVV_2205_MONOMER. KEGG R00277.
- H2O + dioxygen + pyridoxaminium(1+) <-> NH4(+) + hydrogen peroxide + pyridoxal in the intracellular. Pyridoxamine:oxygen oxidoreductase (deaminating) (EC 1.4.3.5), encoded by Hneap_2153. KEGG R01710.
- H(+) + 2-(acetamidomethylidene)succinate(2-) + 2 H2O <-> CO(2) + NH4(+) + 4-oxobutanoate + acetate in the intracellular. 2-(Acetamidomethylene)succinate amidohydrolase (deaminating, decarboxylating) (EC 3.5.1.29), no gene assigned. KEGG R01649.
- H(+) + 5-hydroxy-6-methylpyridine-3,4-dicarboxylate <-> CO(2) + 5-hydroxy-6-methylpyridine-3-carboxylate in the intracellular. 3-Hydroxy-2-methylpyridine-4,5-dicarboxylate 4-carboxy-lyase (EC 4.1.1.51), no gene assigned. KEGG R03461.
- 5-hydroxy-6-methylpyridine-3-carboxylate + dioxygen + NADPH <-> 2-(acetamidomethylidene)succinate(2-) + NADP(+) in the intracellular. 3-hydroxy-2-methylpyridine-5-carboxylate,NADPH:oxygen oxidoreductase (decyclizing) (EC 1.14.12.4), no gene assigned. KEGG R03386.
- H(+) + pyridoxal + NADPH <-> pyridoxine + NADP(+) in the intracellular. Pyridoxine:NADP+ 4-oxidoreductase (EC 1.1.1.65), encoded by Hneap_2153. KEGG R01708.
- dioxygen + pyridoxine <-> hydrogen peroxide + pyridoxal in the intracellular. Pyridoxine:oxygen oxidoreductase (deaminating) (EC 1.1.3.12, 1.4.3.5), encoded by Hneap_2153. KEGG R01711.
- H(+) + NADH(2-) + 4-pyridoxolactone <-> pyridoxal + NAD(+) in the intracellular. Pyridoxal:NAD+ 4-oxidoreductase (EC 1.1.1.107), encoded by MetaCyc_GIVV_1970_MONOMER. KEGG R01707.
- 2 H(+) + NADH(2-) + (2S)-2-amino-3-oxo-4-(phosphonatooxy)butanoate <-> 4-(phosphonooxy)-L-threonine + NAD(+) in the intracellular. NAD-dependent threonine 4-phosphate dehydrogenase (EC 1.1.1.262), encoded by Hneap_1276 or MetaCyc_GIVV_1318_MONOMER. KEGG R05681.
- H(+) + NADH(2-) + (R)-3-hydroxy-2-oxo-4-(phosphonatoooxy)butanoate <-> 4-O-phosphonato-D-erythronate(3-) + NAD(+) in the intracellular. 4-phospho-D-erythronate:NAD+ 2-oxidoreductase (EC 1.1.1.290), encoded by MetaCyc_GIVV_1381_MONOMER. KEGG R04210.
- H2O + D-erythrose 4-phosphate(2-) + NAD(+) <-> 2 H(+) + NADH(2-) + 4-O-phosphonato-D-erythronate(3-) in the intracellular. D-erythrose 4-phosphate:NAD+ oxidoreductase (EC 1.2.1.72), encoded by MetaCyc_GIVV_1579_MONOMER. KEGG R01825.
- H2O + 4-(phosphonooxy)-L-threonine <-> 4-hydroxy-L-threonine + phosphate in the intracellular. O-Phospho-4-hydroxy-L-threonine phospho-lyase (adding water) (EC 4.2.3.1), encoded by Hneap_1395. KEGG R05086.
- 2-oxoglutarate + 4-(phosphonooxy)-L-threonine <-> (R)-3-hydroxy-2-oxo-4-(phosphonatoooxy)butanoate + L-glutamate in the intracellular. O-Phospho-4-hydroxy-L-threonine:2-oxoglutarate aminotransferase (EC 2.6.1.52), encoded by Hneap_1338 or Hneap_1946 or MetaCyc_GIVV_1382_MONOMER or MetaCyc_GIVV_1992_MONOMER. KEGG R05085.
- pyruvate + pyridoxaminium(1+) <-> pyridoxal + L-alanine zwitterion in the intracellular. Pyridoxamine:pyruvate aminotransferase (EC 2.6.1.30), encoded by MetaCyc_GIVV_894_MONOMER. KEGG R01712.
- H(+) + pyridoxal 5'-phosphate + ADP <-> ATP + pyridoxal in the intracellular. ATP:pyridoxal 5'-phosphotransferase (EC 2.7.1.35), no gene assigned. KEGG R00174.
- H(+) + pyridoxine 5'-phosphate(2-) + ADP <-> ATP + pyridoxine in the intracellular. ATP:pyridoxine 5'-phosphotransferase (EC 2.7.1.-, 2.7.1.35), no gene assigned. KEGG R01909.
- 2 H(+) + (2S)-2-amino-3-oxo-4-(phosphonatooxy)butanoate <-> 3-ammonio-2-oxopropyl phosphate(1-) + CO(2) in the intracellular. R07406 (EC 1.1.1.262), no gene assigned. KEGG R07406.
- H(+) + 2 H2O + pyridoxine 5'-phosphate(2-) + phosphate <-> 3-ammonio-2-oxopropyl phosphate(1-) + 1-deoxy-D-xylulose 5-phosphate(2-) in the intracellular. pyridoxine 5'-phosphate synthase (EC 2.6.99.2), encoded by Hneap_1385 or MetaCyc_GIVV_1429_MONOMER. KEGG R05838.
- dioxygen + pyridoxine 5'-phosphate(2-) <-> pyridoxal 5'-phosphate + hydrogen peroxide in the intracellular. Pyridoxine 5-phosphate:oxygen oxidoreductase (EC 1.4.3.5), encoded by Hneap_2153 or MetaCyc_GIVV_2205_MONOMER. KEGG R00278.
- H(+) + 4-pyridoxate <-> 4-pyridoxolactone + H2O in the intracellular. 4-Pyridoxolactone lactonohydrolase (EC 3.1.1.27), no gene assigned. KEGG R02992.
- H(+) + pyridoxamine 5'-phosphate(1-) + ADP <-> ATP + pyridoxaminium(1+) in the intracellular. ATP:pyridoxal 5'-phosphotransferase (EC 2.7.1.35), no gene assigned. KEGG R02493.

Genes: Hneap_2153, MetaCyc_GIVV_695_MONOMER, MetaCyc_GIVV_2205_MONOMER, Hneap_1395, Hneap_1276, MetaCyc_GIVV_1318_MONOMER, Hneap_1338, Hneap_1946, MetaCyc_GIVV_1382_MONOMER, MetaCyc_GIVV_1992_MONOMER, Hneap_1385, MetaCyc_GIVV_1429_MONOMER, MetaCyc_GIVV_1381_MONOMER, MetaCyc_GIVV_1579_MONOMER, MetaCyc_GIVV_1970_MONOMER, MetaCyc_GIVV_894_MONOMER